SRR9220704.asm1 (Gibbons-Lab/2021_microbiome_course_data): Glycerolipid metabolism
Organism: an organism or community that the file does not name
3 reactions and 10 genes.
The model file names no subsystems; reactions are grouped by the subsystem or pathway that their identifiers have in BiGG, VMH, KEGG or MetaCyc, so a group may be only a fragment of its pathway.

1. Alcohol dehydrogenase  glycerol  NADP, EC 1.1.1.2, 1.1.1.21, 1.1.1.372, 1.1.1.72
   D-Glyceraldehyde + H+ + NADPH ⇌ Glycerol + NADP+  (cytosol)
   Genes: k141_102_80 or k141_132_24 or k141_15_47 or k141_258_11 or k141_282_5 or k141_41_28

2. Dihydroxyacetone kinase, EC 2.7.1.29
   ATP + Dihydroxyacetone → ADP + Dihydroxyacetone phosphate + H+  (cytosol)
   Genes: k141_110_16 or k141_88_1

3. D-Glyceraldehyde dehydrogenase, EC 1.2.1.3
   D-Glyceraldehyde + H2O + NAD+ → (R)-Glycerate + 2 H+ + NADH  (cytosol)
   Genes: k141_208_51 or k141_258_13